Histidine metabolism in Prevotella denticola F0289
Subsystem of 767031.3 (emmamglass/PATHGENN), a genome-scale metabolic model of Prevotella denticola F0289. It holds 7 reactions and 6 genes.
The model file names no subsystems; reactions are grouped by the subsystem or pathway that their identifiers have in BiGG, VMH, KEGG or MetaCyc, so a group may be only a fragment of its pathway.
Gene identifiers with a prefix, such as tpi:TREPR_3204, appear to be sequence matches in KEGG and can belong to other species.

1. Histidinol dehydrogenase, EC 1.1.1.23
   L-Histidinol + NAD <-> NADH + H+ + L-Histidinal  (cytosol)
   Genes: tpi:TREPR_3204

2. Histidinal dehydrogenase, EC 1.1.1.23
   L-Histidinal + H2O + NAD <-> L-Histidine + NADH + 2 H+  (cytosol)
   Genes: tpi:TREPR_3204

3. L-Histidine Ammonia-Lyase (Urocanate-Forming), EC 4.3.1.3
   L-Histidine -> Urocanate + NH3  (cytosol)
   Genes: pdn:HMPREF9137_1321

4. 4,5-Dihydro-4-oxo-5-imidazolepropanoate hydro-lyase, EC 4.2.1.49
   4-Imidazolone-5-propanoate <-> H2O + Urocanate  (cytosol)
   Genes: pdn:HMPREF9137_1322

5. 4-imidazolone-5-propanoate amidohydrolase, EC 3.5.2.7
   4-Imidazolone-5-propanoate + H2O -> N-Formimino-L-glutamate  (cytosol)
   Genes: pdn:HMPREF9137_1320

6. 5-Formiminotetrahydrofolate:L-glutamate N-formiminotransferase, EC 2.1.2.5
   5-Formiminotetrahydrofolate + L-Glutamate <-> Tetrahydrofolate + N-Formimino-L-glutamate  (cytosol)
   Genes: pdn:HMPREF9137_1323

7. 5-Amino-2-oxopentanoate:2-oxoglutarate aminotransferase, EC 2.6.1.9
   imidazole acetol-phosphate + L-Glutamate <-> L-histidinol-phosphate + 2-Oxoglutarate  (cytosol)
   Genes: pdn:HMPREF9137_2315

Genes: tpi:TREPR_3204, pdn:HMPREF9137_1320, pdn:HMPREF9137_2315, pdn:HMPREF9137_1321, pdn:HMPREF9137_1323, pdn:HMPREF9137_1322